One subsystem of GEM-MIT1002_DRAM_SEED_model (C-CoMP-STC/GEM-mit1002), a genome-scale metabolic model of Alteromonas macleodii: 7 reactions and 7 genes.
The model file names no subsystems; reactions are grouped by the subsystem or pathway that their identifiers have in BiGG, VMH, KEGG or MetaCyc, so a group may be only a fragment of its pathway.

- ATP + D-Glucose <-> ADP + H+ + D-glucose-6-phosphate in the cytosol_0. ATP:D-glucose 6-phosphotransferase (EC 2.7.1.1, 2.7.1.2), encoded by MIT1002_02404.
- Glucose-1-phosphate + TTP -> PPi + dTDPglucose in the cytosol_0. dTTP:alpha-D-glucose-1-phosphate thymidylyltransferase (EC 2.7.7.24), encoded by MIT1002_03560.
- dTDPglucose -> H2O + dTDP-4-oxo-6-deoxy-D-glucose in the cytosol_0. dTDPglucose 4,6-hydro-lyase (EC 4.2.1.46), encoded by MIT1002_03557.
- dTDP-4-oxo-6-deoxy-D-glucose <-> dTDP-4-oxo-L-rhamnose in the cytosol_0. dTDP-4-dehydro-6-deoxy-D-glucose 3,5-epimerase (EC 5.1.3.13), encoded by MIT1002_03559.
- NADP + dTDP-rhamnose <-> NADPH + H+ + dTDP-4-oxo-L-rhamnose in the cytosol_0. dTDP-6-deoxy-L-mannose:NADP+ 4-oxidoreductase (EC 1.1.1.133), encoded by MIT1002_03558.
- H2O + Inositol 3-phosphate -> Phosphate + L-Inositol in the cytosol_0. 1D myo Inositol 3 phosphate phosphohydrolase (EC 3.1.3.25), encoded by MIT1002_02807.
- Glucose-1-phosphate <-> beta-D-Glucose 6-phosphate in the cytosol_0. alpha D glucose 1 6 phosphomutase (EC 5.4.2.2), encoded by MIT1002_01534.

Genes: MIT1002_02404, MIT1002_03559, MIT1002_03557, MIT1002_03560, MIT1002_02807, MIT1002_01534, MIT1002_03558

Subsystem: Streptomycin biosynthesis